ecModel (SysBioChalmers/EnzymeConstrained_humanModels): Drug metabolism (part 2 of 2)
Organism: Homo sapiens
275 reactions and 50 genes.
The model file names no subsystems; reactions are grouped by the subsystem or pathway that their identifiers have in BiGG, VMH, KEGG or MetaCyc, so a group may be only a fragment of its pathway.

- CoA + H2O + NAD+ + fluvastatin => pmet_DEOXFVShc in the peroxisome. formation of deoxy-fluvastatin-dinor (arm), encoded by ACAA1 or EHHADH or HSD17B4 or ACOX1.
- ATP + H2O + cerivastatin => pmet_CRVSATPtu in the cytosol. efflux of cerivastatin by P-gp or BCRP from the enterocytes into lumen (arm), encoded by ABCB1 or ABCG2.
- 2 H+ + NADPH + O2 + SAH + cerivastatin => pmet_CRVSM1hc in the endoplasmic reticulum. demethylation of cerivastatin to M1 in hepatocytes (arm), encoded by CYP2C8 or CYP3A4.
- H+ [endoplasmic reticulum] + NADPH [endoplasmic reticulum] + O2 [endoplasmic reticulum] + cerivastatin [endoplasmic reticulum] + 2.17865e-05 prot_P10632 [extracellular] => H2O [endoplasmic reticulum] + NADP+ [endoplasmic reticulum] + cerivastatin-M23 [endoplasmic reticulum]. hydroxylation of cerivastatin to M23 in hepatocytes (No1), encoded by CYP2C8.
- H2O [cytosol] + atorvastatin-lactone [cytosol] + 2.20109e-08 prot_Q15166 [extracellular] => H+ [cytosol] + atorvastatin-acid [cytosol]. conversion of lactone to acid form of atorvastatin in hepatocytes (No1), encoded by PON3.
- ATP [cytosol] + H2O [cytosol] + atorvastatin-acid [cytosol] + 9.4162e-05 prot_P08183 [extracellular] => ADP [cytosol] + H+ [cytosol] + Pi [cytosol] + atorvastatin-acid [extracellular]. efflux of atorvastatin acid by P-gp from the enterocytes into lumen (No1), encoded by ABCB1.
- H+ + NADPH + O2 + atorvastatin-lactone => pmet_4HATVLACOXDhc in the endoplasmic reticulum. oxidation of atorvastatin lactone to 4-hydroxy-atorvastatin-lactone in hepatocytes (arm), encoded by CYP3A5 or CYP3A4.
- UDP-glucuronate + atorvastatin-lactone => pmet_ATVLACGLCURhc in the endoplasmic reticulum. glucuronidation of atorvastatin lactone to atorvastain lactone ether glucuronide (G3) in hepatocytes (arm), encoded by UGT2B7 or UGT1A1 or UGT1A3 or UGT1A4.
- H+ + NADPH + O2 + atorvastatin-acid => pmet_2HATVACIDOXDhc in the endoplasmic reticulum. oxidation of atorvastatin acid to 2-hydroxy-atorvastatin-acid in hepatocytes (arm), encoded by CYP3A5 or CYP2C8 or CYP3A4.
- H+ + NADPH + O2 + atorvastatin-acid => pmet_4HATVACIDOXDhc in the endoplasmic reticulum. oxidation of atorvastatin acid to 4-hydroxy-atorvastatin-acid in hepatocytes (arm), encoded by CYP3A5 or CYP2C8 or CYP3A4.
- UDP-glucuronate + atorvastatin-acid => pmet_ATVACYLGLUChc in the endoplasmic reticulum. glucuronidation of atorvastatin to atorvastatin acyl glucuronide (G2) in hepatocytes (arm), encoded by UGT2B7 or UGT1A1 or UGT1A3 or UGT1A4.
- 2 UDP-glucuronate + atorvastatin-acid => pmet_ATVETHGLUChc in the endoplasmic reticulum. glucuronidation of atorvastatin to atorvastatin ether glucuronide (G1) in hepatocytes (arm), encoded by UGT1A3 or UGT1A4.
- ATP + H2O + 4-hydroxy-atorvastatin-acid / para-hydroxy-atorvastatin acid => pmet_4HATVACIDteb in the cytosol. efflux of 4-hydroxy-atorvastatin-acid into bile (arm), encoded by ABCC2 or ABCB1.
- H2O [cytosol] + 2-hydroxy-atorvastatin-lactone / ortho-hydroxy-atorvastatin lactone [cytosol] + 2.20109e-08 prot_Q15166 [extracellular] => H+ [cytosol] + 2-hydroxy-atorvastatin-acid / ortho-hydroxy-atorvastatin acid [cytosol]. conversion of 2-hydroxy-atorvastatin-lactone to its acid form in hepatocytes (No1), encoded by PON3.
- ATP + H2O + 2-hydroxy-atorvastatin-lactone / ortho-hydroxy-atorvastatin lactone => pmet_2HATVLACteb in the cytosol. efflux of 2-hydroxy-atorvastatin-lactone into bile (arm), encoded by ABCC2 or ABCB1.
- 3-hydroxy R-ibuprofen [cytosol] => 3-hydroxy R-ibuprofen [extracellular]. release of R-3-hydroxy-ibuprofen into hepatic vein, encoded by CYP2D6 or CYP3A5 or CYP2C8 or CYP3A4.
- 3-hydroxy R-ibuprofen [extracellular] => 3-hydroxy R-ibuprofen [cytosol]. release of R-3-hydroxy-ibuprofen into hepatic vein (reversible), no gene assigned.
- O2 [cytosol] + 3-hydroxy R-ibuprofen [cytosol] + 1.71468e-05 prot_P11712 [extracellular] => H+ [cytosol] + H2O [cytosol] + R-carboxy ibuprofen [cytosol]. oxidation of R-3-hydroxy ibuprofen to R-carboxy ibuprofen (No1), encoded by CYP2C9.
- 3-hydroxy S-ibuprofen [cytosol] => 3-hydroxy S-ibuprofen [extracellular]. release of S-3-hydroxy-ibuprofen into hepatic vein, encoded by UGT2B7 or UGT1A3.
- 3-hydroxy S-ibuprofen [extracellular] => 3-hydroxy S-ibuprofen [cytosol]. release of S-3-hydroxy-ibuprofen into hepatic vein (reversible), no gene assigned.
- O2 [cytosol] + 3-hydroxy S-ibuprofen [cytosol] + 1.71468e-05 prot_P11712 [extracellular] => H+ [cytosol] + H2O [cytosol] + S-carboxy ibuprofen [cytosol]. oxidation of S-3-hydroxy ibuprofen to S-carboxy ibuprofen (No1), encoded by CYP2C9.
- S-carboxy ibuprofen [cytosol] => S-carboxy ibuprofen [endoplasmic reticulum]. CARIBUP Sitr, no gene assigned.
- S-carboxy ibuprofen [endoplasmic reticulum] => S-carboxy ibuprofen [cytosol]. CARIBUP_Sitr (reversible), no gene assigned.
- UDP-glucuronate + S-carboxy ibuprofen => pmet_CARIBUP_SGLUhep in the endoplasmic reticulum. glucuronidation of S-carboxy ibuprofen (arm), encoded by UGT2B7 or UGT1A3.
- ATP [cytosol] + H2O [cytosol] + 3'-S-hydroxy-pravastatin-tetranor [cytosol] => ADP [cytosol] + H+ [cytosol] + Pi [cytosol] + 3'-S-hydroxy-pravastatin-tetranor [extracellular]. efflux of 3-S-hydroxy-pravastatin-tetranor into bile, encoded by ABCC2 or ABCB11 or ABCG2.
- 3'-S-hydroxy-pravastatin-tetranor [extracellular] => 3'-S-hydroxy-pravastatin-tetranor [cytosol]. exit of 3-S-hydroxy-pravastatin-tetranor into hepatic vein (reversible), no gene assigned.
- 3'-S-hydroxy-pravastatin-tetranor [cytosol] => 3'-S-hydroxy-pravastatin-tetranor [extracellular]. exit of 3-S-hydroxy-pravastatin-tetranor into hepatic vein, no gene assigned.
- SAM + 3-hydroxy-acetaminophen => H+ + SAH + 3-methoxy-acetaminophen in the cytosol. formation of 3-methoxy-acetaminophen in hepatocytes, no gene assigned.
- 3-methoxy-acetaminophen [cytosol] => 3-methoxy-acetaminophen [endoplasmic reticulum]. 3MEACMPitr, no gene assigned.
- 3-methoxy-acetaminophen [endoplasmic reticulum] => 3-methoxy-acetaminophen [cytosol]. 3MEACMPitr (reversible), no gene assigned.
- SAH + UDP-glucuronate + 3-methoxy-acetaminophen => pmet_GLC3MEACPhr in the endoplasmic reticulum. glucuronidation of 3-methoxy-acetaminophen in hepatocytes (arm), encoded by UGT1A6 or UGT1A1.
- ATP [cytosol] + H2O [cytosol] + 5,6-epoxy-3-alpha-iso-pravastatin [cytosol] => ADP [cytosol] + H+ [cytosol] + Pi [cytosol] + 5,6-epoxy-3-alpha-iso-pravastatin [extracellular]. efflux of 5,6-epoxy-3-alpha-iso-pravastatin into bile, encoded by ABCC2 or ABCB11 or ABCG2.
- 5,6-epoxy-3-alpha-iso-pravastatin [extracellular] => 5,6-epoxy-3-alpha-iso-pravastatin [cytosol]. exit of 5,6-epoxy-3-alpha-iso-pravastatin into hepatic vein (reversible), no gene assigned.
- 5,6-epoxy-3-alpha-iso-pravastatin [cytosol] => 5,6-epoxy-3-alpha-iso-pravastatin [extracellular]. exit of 5,6-epoxy-3-alpha-iso-pravastatin into hepatic vein, no gene assigned.
- 6'-beta-hydroxy-lovastatin lactone form [extracellular] => 6'-beta-hydroxy-lovastatin lactone form [cytosol]. uptake of 6-beta-hydroxy-lovastatin by hepatocytes, no gene assigned.
- 6'-beta-hydroxy-lovastatin lactone form [cytosol] => 6'-beta-hydroxy-lovastatin lactone form [extracellular]. uptake of 6-beta-hydroxy-lovastatin by hepatocytes (reversible), no gene assigned.
- H2O [cytosol] + 6'-beta-hydroxy-lovastatin lactone form [cytosol] + 2.20109e-08 prot_Q15166 [extracellular] => H+ [cytosol] + 6'-beta-hydroxy-lovastatin-acid form [cytosol]. conversion of lactone form of 6-beta-hydroxy-lovastatin to acid form (No1), encoded by PON3.
- 6'-exomethylene-lovastatin lactone form [extracellular] => 6'-exomethylene-lovastatin lactone form [cytosol]. uptake of 6-exomethylene-lovastatin by hepatocytes, encoded by CYP2D6 or CYP3A5 or CYP2C8 or CYP3A4.
- 6'-exomethylene-lovastatin lactone form [cytosol] => 6'-exomethylene-lovastatin lactone form [extracellular]. uptake of 6-exomethylene-lovastatin by hepatocytes (reversible), no gene assigned.
- H2O [cytosol] + 6'-exomethylene-lovastatin lactone form [cytosol] + 2.20109e-08 prot_Q15166 [extracellular] => H+ [cytosol] + 6'-exomethylene-lovastatin-acid form [cytosol]. conversion of lactone form of 6-exomethylene-lovastatin to acid form (No1), encoded by PON3.
- H+ [extracellular] + allopurinol [extracellular] => H+ [cytosol] + allopurinol [cytosol]. uptake of allopurinol by the enterocytes, encoded by SLC28A3.
- allopurinol [cytosol] => allopurinol [extracellular]. uptake of allopurinol by the hepatocytes (reversible), encoded by SLC22A7.
- Na+ [extracellular] + allopurinol [extracellular] => Na+ [cytosol] + allopurinol [cytosol]. uptake of allopurinol by the enterocytes, encoded by SLC28A2 or SLC28A1 or SLC28A3.
- H2O + O2 + allopurinol => pmet_ALLOPOXDhep in the cytosol. oxidation of allopurinol to oxypurinol in hepatocytes (arm), encoded by AOX1 or XDH.
- allopurinol [extracellular] => allopurinol [cytosol]. uptake of allopurinol by the hepatocytes, encoded by SLC22A7.
- ATP [cytosol] + H2O [cytosol] + Acetaminophen glucuronide [cytosol] => ADP [cytosol] + H+ [cytosol] + Pi [cytosol] + Acetaminophen glucuronide [extracellular]. efflux of acetaminophen-glucuronide-conjugate from enterocytes into portal blood, encoded by ABCC3.
- ATP [cytosol] + H2O [cytosol] + Acetaminophen glucuronide [extracellular] => ADP [cytosol] + H+ [cytosol] + Pi [cytosol] + Acetaminophen glucuronide [cytosol]. uptake of acetaminophen-glucuronide-conjugate by the hepatocytes, encoded by ABCC3.
- cerivastatin-M1 [cytosol] => cerivastatin-M1 [extracellular]. exit of cerivastatin-M1 into hepatic vein, encoded by CYP2C8 or CYP3A4.
- cerivastatin-M1 [extracellular] => cerivastatin-M1 [cytosol]. exit of cerivastatin-M1 into hepatic vein (reversible), no gene assigned.
- ATP [cytosol] + H2O [cytosol] + cerivastatin-M1 [cytosol] => ADP [cytosol] + H+ [cytosol] + Pi [cytosol] + cerivastatin-M1 [extracellular]. efflux of cerivastatin-M1 into bile, encoded by ABCG2.
- ATP [cytosol] + H2O [cytosol] + cerivastatin-M23 [cytosol] => ADP [cytosol] + H+ [cytosol] + Pi [cytosol] + cerivastatin-M23 [extracellular]. efflux of cerivastatin-M23 into bile, encoded by ABCG2.
- cerivastatin-M23 [extracellular] => cerivastatin-M23 [cytosol]. exit of cerivastatin-M23 into hepatic vein (reversible), no gene assigned.
- cerivastatin-M23 [cytosol] => cerivastatin-M23 [extracellular]. exit of cerivastatin-M23 into hepatic vein, no gene assigned.
- ATP [cytosol] + H2O [cytosol] + cerivastatin-M24 [cytosol] => ADP [cytosol] + H+ [cytosol] + Pi [cytosol] + cerivastatin-M24 [extracellular]. efflux of cerivastatin-M24 into bile, encoded by ABCG2.
- cerivastatin-M24 [extracellular] => cerivastatin-M24 [cytosol]. exit of cerivastatin-M24 into hepatic vein (reversible), no gene assigned.
- cerivastatin-M24 [cytosol] => cerivastatin-M24 [extracellular]. exit of cerivastatin-M24 into hepatic vein, no gene assigned.
- cyclosporine [extracellular] => cyclosporine [cytosol]. uptake of cyclosporine by the enterocytes, no gene assigned.
- cyclosporine [cytosol] => cyclosporine [endoplasmic reticulum]. CSAitr, no gene assigned.
- cyclosporine [endoplasmic reticulum] => cyclosporine [cytosol]. CSAitr (reversible), no gene assigned.
- cyclosporine [cytosol] => cyclosporine [extracellular]. uptake of cyclosporine by the enterocytes (reversible), no gene assigned.
- ATP [cytosol] + H2O [cytosol] + cyclosporine [cytosol] + 9.4162e-05 prot_P08183 [extracellular] => ADP [cytosol] + H+ [cytosol] + Pi [cytosol] + cyclosporine [extracellular]. efflux of cyclosporine by P-gp from the enterocytes into lumen (No1), encoded by ABCB1.
- H+ + NADPH + O2 + cyclosporine => pmet_AM1CSAhr in the endoplasmic reticulum. oxidation of cyclosporine to AM1 in hepatocytes (arm), encoded by CYP3A5 or CYP3A4.
- H+ + NADPH + O2 + cyclosporine => pmet_AM9CSAhr in the endoplasmic reticulum. oxidation of cyclosporine to AM9 in hepatocytes (arm), encoded by CYP3A5 or CYP3A4.
- Gliclazide [extracellular] => Gliclazide [cytosol]. uptake of gliclazide into enterocytes, encoded by UGT1A6 or UGT1A1.
- Gliclazide [cytosol] => Gliclazide [endoplasmic reticulum]. GLZitr, no gene assigned.
- Gliclazide [endoplasmic reticulum] => Gliclazide [cytosol]. GLZitr (reversible), no gene assigned.
- Gliclazide [cytosol] => Gliclazide [extracellular]. uptake of gliclazide into enterocytes (reversible), no gene assigned.
- H+ + NADPH + O2 + Gliclazide => pmet_6BHGLZhr in the endoplasmic reticulum. oxidation of gliclazide to 6-beta-OH-gliclazide in hepatocytes (arm), encoded by CYP2D6 or CYP2C9 or CYP2C8.
- H+ + NADPH + O2 + Gliclazide => pmet_7BHGLZhr in the endoplasmic reticulum. oxidation of gliclazide to 7-beta-OH-gliclazide in hepatocytes (arm), encoded by CYP2C9 or CYP2C8.
- H+ + NADPH + O2 + Gliclazide => pmet_MHGLZhr in the endoplasmic reticulum. oxidation of gliclazide to methyl-hydroxy-gliclazide in hepatocytes (arm), encoded by CYP2C18 or CYP2C9.
- urate [cytosol] + ibuprofen-R [extracellular] => urate [extracellular] + ibuprofen-R [cytosol]. uptake of ibuprofen-R into hepatocytes, encoded by CYP2C9 or CYP2C8 or CYP3A4.
- ibuprofen-R [cytosol] => ibuprofen-R [endoplasmic reticulum]. IBUP Ritr, no gene assigned.
- ibuprofen-R [endoplasmic reticulum] => ibuprofen-R [cytosol]. IBUP_Ritr (reversible), no gene assigned.
- urate [extracellular] + ibuprofen-R [cytosol] => urate [cytosol] + ibuprofen-R [extracellular]. uptake of ibuprofen-R into hepatocytes (reversible), no gene assigned.
- ATP [cytosol] + CoA [cytosol] + ibuprofen-R [cytosol] + 0.00957854 prot_P33121 [extracellular] => AMP [cytosol] + PPi [cytosol] + ibuprofen-CoA-R form [cytosol]. thioesterification of ibuprofen_R in hepatocytes (No1), encoded by ACSL1.
- ibuprofen-CoA-R form [cytosol] + 4.56121e-06 prot_Q9UHK6 [extracellular] => ibuprofen-CoA-S form [cytosol]. chiral conversion of R to S form of iburpofen in hepatocytes (No1), encoded by AMACR.
- H2O + ibuprofen-CoA-S form => pmet_IBUP_SACOT2 in the cytosol. hydrolysis of ibuprofen-CoA in hepatocytes (arm), encoded by ACOT8 or ACOT2 or ACOT4 or ACOT11.
- ibuprofen-CoA-S form [cytosol] + 4.56121e-06 prot_Q9UHK6 [extracellular] => ibuprofen-CoA-R form [cytosol]. chiral conversion of R to S form of iburpofen in hepatocytes (reversible) (No1), encoded by AMACR.
- H+ + NADPH + O2 + ibuprofen-R => pmet_IBUP_RCYP2hep in the endoplasmic reticulum. oxidation of R-ibuprofen to 2-hydroxy-ibuprofen in heaptocytes (arm), encoded by CYP2C9 or CYP2C8 or CYP3A4.
- H+ + NADPH + O2 + ibuprofen-R => pmet_IBUP_RCYP3hep in the endoplasmic reticulum. oxidation of R-ibuprofen to 3-hydroxy-ibuprofen in heaptocytes (arm), encoded by CYP2C9 or CYP2C8 or CYP3A4.
- chloride [cytosol] + Losartan [extracellular] => chloride [extracellular] + Losartan [cytosol]. uptake of losartan via antiport into enterocytes, encoded by UGT2B7 or UGT2B17 or UGT1A1 or UGT1A10 or UGT1A3 or UGT1A7 or UGT1A4.
- Losartan [cytosol] => Losartan [endoplasmic reticulum]. LSTNitr, no gene assigned.
- Losartan [endoplasmic reticulum] => Losartan [cytosol]. LSTNitr (reversible), no gene assigned.
- chloride [extracellular] + Losartan [cytosol] => chloride [cytosol] + Losartan [extracellular]. uptake of losartan via antiport into enterocytes (reversible), no gene assigned.
- ATP [cytosol] + H2O [cytosol] + Losartan [cytosol] + 9.4162e-05 prot_P08183 [extracellular] => ADP [cytosol] + H+ [cytosol] + Pi [cytosol] + Losartan [extracellular]. efflux of losartan by P-gp from the enterocytes into lumen (No1), encoded by ABCB1.
- O2 + Losartan => pmet_LST4EXPhr in the endoplasmic reticulum. oxidation of losartan to active metabolite EXP3174 (M6) in hepatocytes (arm), encoded by CYP2C9 or CYP3A4.
- UDP-glucuronate [endoplasmic reticulum] + Losartan [endoplasmic reticulum] + 1.93992e-07 prot_Q9HAW8 [extracellular] => UDP [endoplasmic reticulum] + Losartan-N1-glucuronide [endoplasmic reticulum]. formation of losartan-N1-glucuronide in hepatocytes (No1), encoded by UGT1A10.
- H+ + NADPH + O2 + Losartan => pmet_LSTNM1hr in the endoplasmic reticulum. oxidation of losartan to Losartan-M1 in hepatocytes (arm), encoded by CYP2C9 or CYP3A4.
- H+ + NADPH + O2 + Losartan => pmet_LSTNM2hr in the endoplasmic reticulum. oxidation of losartan to Losartan-M2 in hepatocytes (arm), encoded by CYP2C9 or CYP3A4.
- H+ + NADPH + O2 + Losartan => pmet_LSTNM5hr in the endoplasmic reticulum. oxidation of losartan to Losartan-M5 in hepatocytes (arm), encoded by CYP2C9 or CYP3A4.
- UDP-glucuronate + Losartan => pmet_LSTNM7hr in the endoplasmic reticulum. glucuronidation of losartan to losartan-M7/Losartan-N2-glucuronide in hepatocytes (arm), encoded by UGT2B7 or UGT2B17 or UGT1A1 or UGT1A10 or UGT1A3 or UGT1A7 or UGT1A4.
- lovastatin lactone form [extracellular] => lovastatin lactone form [cytosol]. uptake of lovastatin by enterocytes, encoded by CYP3A5 or CYP2C8 or CYP3A4.
- lovastatin lactone form [cytosol] => lovastatin lactone form [endoplasmic reticulum]. LVSTitr, no gene assigned.
- lovastatin lactone form [endoplasmic reticulum] => lovastatin lactone form [cytosol]. LVSTitr (reversible), no gene assigned.
- lovastatin lactone form [cytosol] => lovastatin lactone form [extracellular]. uptake of lovastatin by enterocytes (reversible), no gene assigned.
- H2O [cytosol] + lovastatin lactone form [cytosol] + 2.20109e-08 prot_Q15166 [extracellular] => H+ [cytosol] + lovastatin-hydroxyacid form [cytosol]. conversion of pro-durg lovastatin to active hydroxyacid form in hepatocytes (No1), encoded by PON3.
- lovastatin-hydroxyacid form [cytosol] => lovastatin-hydroxyacid form [endoplasmic reticulum]. LVSTACIDitr, no gene assigned.
- lovastatin-hydroxyacid form [endoplasmic reticulum] => lovastatin-hydroxyacid form [cytosol]. LVSTACIDitr (reversible), no gene assigned.
- H+ + NADPH + O2 + lovastatin-hydroxyacid form => pmet_LVSTACOXD6Hhep in the endoplasmic reticulum. hydroxylation of lovastatin-hydroxyacid form to 6-beta-hydroxy-lovastatin-acid form (arm), encoded by CYP3A5 or CYP2C8 or CYP3A4.
- H+ + NADPH + O2 + lovastatin-hydroxyacid form => pmet_LVSTACOXD6MEhep in the endoplasmic reticulum. hydroxylation of lovastatin-hydroxyacid form to 6-beta-hydroxy-lovastatin-acid form (arm), encoded by CYP3A5 or CYP2C8 or CYP3A4.
- ATP [cytosol] + H2O [cytosol] + lovastatin lactone form [cytosol] + 9.4162e-05 prot_P08183 [extracellular] => ADP [cytosol] + H+ [cytosol] + Pi [cytosol] + lovastatin lactone form [extracellular]. efflux of lovastatin lactone by P-gp from the enterocytes into lumen (No1), encoded by ABCB1.
- H+ + NADPH + O2 + lovastatin lactone form => pmet_LVSTOXD3Hhep in the endoplasmic reticulum. oxidation of lovastatin to 3-hydroxy-lovastatin in hepatocytes (arm), encoded by CYP3A5 or CYP2C8 or CYP3A4.
- H+ + NADPH + O2 + lovastatin lactone form => pmet_LVSTOXD6Hhep in the endoplasmic reticulum. oxidation of lovastatin to 6-beta-hydroxy-lovastatin in hepatocytes (arm), encoded by CYP3A5 or CYP2C8 or CYP3A4.
- H+ + NADPH + O2 + lovastatin lactone form => pmet_LVSTOXD6METhep in the endoplasmic reticulum. oxidation of lovastatin to 6-exomethylene-lovastatin in hepatocytes (arm), encoded by CYP3A5 or CYP2C8 or CYP3A4.
- Midazolam [extracellular] => Midazolam [cytosol]. uptake of midazolam by enterocytes, no gene assigned.
- Midazolam [cytosol] => Midazolam [endoplasmic reticulum]. MDZitr, no gene assigned.
- Midazolam [endoplasmic reticulum] => Midazolam [cytosol]. MDZitr (reversible), no gene assigned.
- Midazolam [cytosol] => Midazolam [extracellular]. uptake of midazolam by enterocytes (reversible), no gene assigned.
- H+ + NADPH + O2 + Midazolam => pmet_1OHMDZhr in the endoplasmic reticulum. oxidation of midazolam to 1-OH-midazolam in hepatocytes (arm), encoded by CYP3A5 or CYP3A4.
- H+ + NADPH + O2 + Midazolam => pmet_4OHMDZhr in the endoplasmic reticulum. oxidation of midazolam to 4-OH-midazolam in hepatocytes (arm), encoded by CYP3A5 or CYP3A4.
- ATP [cytosol] + H2O [cytosol] + acetaminophen-mercapturate-conjugate/N-acetyl-cysteine-acetaminophen [cytosol] => ADP [cytosol] + H+ [cytosol] + Pi [cytosol] + acetaminophen-mercapturate-conjugate/N-acetyl-cysteine-acetaminophen [extracellular]. efflux of acetaminophen-mercapturate-conjugate from enterocytes into portal blood, encoded by ABCC3.
- ATP [cytosol] + H2O [cytosol] + acetaminophen-mercapturate-conjugate/N-acetyl-cysteine-acetaminophen [extracellular] => ADP [cytosol] + H+ [cytosol] + Pi [cytosol] + acetaminophen-mercapturate-conjugate/N-acetyl-cysteine-acetaminophen [cytosol]. uptake of acetaminophen-mercapturate-conjugate by the hepatocytes, encoded by ABCC3.
- oxypurinol [extracellular] => oxypurinol [cytosol]. uptake of oxypurinol by hepatocytes, encoded by SLC22A7.
- oxypurinol [cytosol] => oxypurinol [extracellular]. uptake of oxypurinol by hepatocytes (reversible), encoded by SLC22A7.
- Tacrolimus [extracellular] => Tacrolimus [cytosol]. uptake of tacrolimus by enterocytes, no gene assigned.
- Tacrolimus [cytosol] => Tacrolimus [endoplasmic reticulum]. TACRitr, no gene assigned.
- Tacrolimus [endoplasmic reticulum] => Tacrolimus [cytosol]. TACRitr (reversible), no gene assigned.
- Tacrolimus [cytosol] => Tacrolimus [extracellular]. uptake of tacrolimus by enterocytes (reversible), no gene assigned.
- ATP [cytosol] + H2O [cytosol] + Tacrolimus [cytosol] + 9.4162e-05 prot_P08183 [extracellular] => ADP [cytosol] + H+ [cytosol] + Pi [cytosol] + Tacrolimus [extracellular]. efflux of tacrolimus into intestinal lumen by P-gp (No1), encoded by ABCB1.
- H+ + NADPH + O2 + Tacrolimus => pmet_12HTACRhr in the endoplasmic reticulum. oxidation of tacrolimus in hepatocytes (arm), encoded by CYP3A5 or CYP3A4.
- 2-hydroxy-atorvastatin-acyl-glucuronide [endoplasmic reticulum] => 2-hydroxy-atorvastatin-acyl-glucuronide [cytosol]. 2HATVACIDGLUCitr, no gene assigned.
- 2-hydroxy-atorvastatin-acyl-glucuronide [cytosol] => 2-hydroxy-atorvastatin-acyl-glucuronide [endoplasmic reticulum]. 2HATVACIDGLUCitr (reversible), no gene assigned.
- ATP + H2O + 2-hydroxy-atorvastatin-acyl-glucuronide => pmet_2HATVACIDGLUCteb in the cytosol. efflux of 2-hydroxy-atorvastatin-acyl-glucuronide into bile (arm), encoded by ABCC2 or ABCB1.
- 3''-hydroxy-lovastatin lactone form [endoplasmic reticulum] => 3''-hydroxy-lovastatin lactone form [cytosol]. 3HLVSTitr, no gene assigned.
- 3''-hydroxy-lovastatin lactone form [cytosol] => 3''-hydroxy-lovastatin lactone form [endoplasmic reticulum]. 3HLVSTitr (reversible), no gene assigned.
- H2O [cytosol] + 3''-hydroxy-lovastatin lactone form [cytosol] + 2.20109e-08 prot_Q15166 [extracellular] => H+ [cytosol] + 3''-hydroxy-lovastatin acid form [cytosol]. conversion of 3-hydroxy-lovastatin lactone to acid form (No1), encoded by PON3.
- 3-hydroxy-acetaminophen [cytosol] => 3-hydroxy-acetaminophen [endoplasmic reticulum]. 3OHACMPitr, no gene assigned.
- 3-hydroxy-acetaminophen [endoplasmic reticulum] => 3-hydroxy-acetaminophen [cytosol]. 3OHACMPitr (reversible), no gene assigned.
- 6'-beta-carboxy-simvastatin-lactone form [cytosol] => 6'-beta-carboxy-simvastatin-lactone form [endoplasmic reticulum]. 6CSMVitr, no gene assigned.
- 6'-beta-carboxy-simvastatin-lactone form [endoplasmic reticulum] => 6'-beta-carboxy-simvastatin-lactone form [cytosol]. 6CSMVitr (reversible), no gene assigned.
- H2O [cytosol] + 6'-beta-carboxy-simvastatin-lactone form [cytosol] + 2.20109e-08 prot_Q15166 [extracellular] => H+ [cytosol] + 6'-beta-carboxy-simvastatin-acid form [cytosol]. conversion of 6-beta-carboxy simvastatin lactone to acid form (No1), encoded by PON3.
- 6'-beta-hydroxy simvastatin lactone [endoplasmic reticulum] => 6'-beta-hydroxy simvastatin lactone [cytosol]. 6HSMVitr, no gene assigned.
- 6'-beta-hydroxy simvastatin lactone [cytosol] => 6'-beta-hydroxy simvastatin lactone [endoplasmic reticulum]. 6HSMVitr (reversible), no gene assigned.
- H2O [cytosol] + 6'-beta-hydroxy simvastatin lactone [cytosol] + 2.20109e-08 prot_Q15166 [extracellular] => H+ [cytosol] + 6'-beta-hydroxy simvastatin acid [cytosol]. conversion of 6-beta-hydroxy simvastatin lactone to acid form (No1), encoded by PON3.
- ibuprofen-S [cytosol] => ibuprofen-S [endoplasmic reticulum]. IBUP Sitr, no gene assigned.
- ibuprofen-S [endoplasmic reticulum] => ibuprofen-S [cytosol]. IBUP_Sitr (reversible), no gene assigned.
- UDP-glucuronate + ibuprofen-S => pmet_IBUPGT_HEP in the endoplasmic reticulum. glucuronidation of ibuprofen in hepatocytes (arm), encoded by UGT2B7 or UGT1A3.
- H+ [endoplasmic reticulum] + NADPH [endoplasmic reticulum] + O2 [endoplasmic reticulum] + ibuprofen-S [endoplasmic reticulum] + 1.17702e-05 prot_P11712 [extracellular] => H2O [endoplasmic reticulum] + NADP+ [endoplasmic reticulum] + 1-hydroxy S-ibuprofen [endoplasmic reticulum]. oxidation of S-ibuprofen to 1-hydroxy ibuprofen (No1), encoded by CYP2C9.
- UDP-glucuronate + 1-hydroxy S-ibuprofen => pmet_1HIBUP_SGLUhep in the endoplasmic reticulum. glucuronidation of 1-hydroxy ibuprofen (arm), encoded by UGT2B7 or UGT1A3.
- H+ + NADPH + O2 + ibuprofen-S => pmet_IBUP_SCYP2hep in the endoplasmic reticulum. oxidation of S-ibuprofen to 2-hydroxy-ibuprofen in heaptocytes (arm), encoded by CYP2C9 or CYP2C8 or CYP3A4.
- H+ + NADPH + O2 + ibuprofen-S => pmet_IBUP_SCYP3hep in the endoplasmic reticulum. oxidation of S-ibuprofen to 3-hydroxy-ibuprofen in heaptocytes (arm), encoded by CYP2C9 or CYP2C8 or CYP3A4.
- pitavastatin-M3 [cytosol] => pitavastatin-M3 [endoplasmic reticulum]. PTVSTM3itr, no gene assigned.
- pitavastatin-M3 [endoplasmic reticulum] => pitavastatin-M3 [cytosol]. PTVSTM3itr (reversible), no gene assigned.
- Torasemide [cytosol] => Torasemide [endoplasmic reticulum]. TMDitr, no gene assigned.
- Torasemide [endoplasmic reticulum] => Torasemide [cytosol]. TMDitr (reversible), no gene assigned.